Eubacterium eligens ATCC 27750 (cgj-tang/MAMBO_MCMC_run): Glyoxylate and dicarboxylate metabolism
Organism: Lachnospira eligens ATCC 27750
4 reactions and 4 genes.
The model file names no subsystems; reactions are grouped by the subsystem or pathway that their identifiers have in BiGG, VMH, KEGG or MetaCyc, so a group may be only a fragment of its pathway.

reaction | equation | compartment | EC | gene rule | PMID
2-dehydro-3-deoxy-phosphogluconate aldolase | 4-hydroxy-2-oxoglutarate(2-) <=> glyoxylate + pyruvate | cytosol | 4.1.2.14 | (g.1895.peg.691 [g187] and g.1895.peg.691 [g187]) or g.1895.peg.691 [g187] | -
glyoxylate oxidase | glyoxylate + H2O + NAD+ => 2 H+ + NADH + oxalate(2-) | cytosol | 1.2.3.5 | g.1895.peg.1887 [g25] | -
Glycoaldehyde:CO2 ligase | CO2 + glycolaldehyde => H+ + 3-hydroxypyruvate | cytosol | 4.1.1.40 | g.1895.peg.85 [g155] | -
tartronate semialdehyde reductase, NADP | 2-Hydroxy-3-oxopropanoate + H+ + NADPH => D-glycerate + NADP+ | cytosol | 1.1.1.60 | g.1895.peg.84 [g513] or g.1895.peg.84 [g513] | -